EMBL GEMs Pirellula staleyi DSM 6068: Transport, Outer Membrane
Organism: Pirellula staleyi DSM 6068
12 reactions and 2 genes.
The model file names no subsystems; reactions are grouped by the subsystem or pathway that their identifiers have in BiGG, VMH, KEGG or MetaCyc, so a group may be only a fragment of its pathway.

- 4-Hydroxybenzaldehyde [extracellular space] <-> 4-Hydroxybenzaldehyde [periplasm]. 4-hydroxybenzaldehyde transport via diffusion (extracellular to periplasm), encoded by WP_081441560.1.
- Butanol [extracellular space] <-> Butanol [periplasm]. Butanol transport via diffusion (extracellular to periplasm), encoded by WP_081441560.1.
- Chromate [extracellular space] <-> Chromate [periplasm]. Cromate transport via diffusion (extracellular to periplasm), encoded by WP_081441560.1.
- Fe-enterobactin [extracellular space] + H+ [periplasm] -> H+ [cytosol] + Fe-enterobactin [periplasm]. Fe-enterobactin transport via ton system (extracellular), no gene assigned.
- 4-Hydroxyphenylacetate [extracellular space] <-> 4-Hydroxyphenylacetate [periplasm]. 4-hydroxyphenylacetate transport via diffusion (extracellular to periplasm), encoded by WP_012913653.1.
- KDO(2)-lipid IV(A) [periplasm] -> KDO(2)-lipid IV(A) [extracellular space]. KDO(2)-lipid IV A transport via vector (periplasm to extracellular), no gene assigned.
- Oxalate [extracellular space] <-> Oxalate [periplasm]. Oxalate:Formate antiporter (extracellular to periplasm), encoded by WP_081441560.1.
- Protoheme [periplasm] -> Protoheme [extracellular space]. Protoheme transport irreversible out via diffusion (periplasm to extracellular), no gene assigned.
- H+ [periplasm] + Salmochelin-S4-Fe-III [extracellular space] -> H+ [cytosol] + Salmochelin-S4-Fe-III [periplasm]. Salmochelin S4 Fe III transport via ton system extracellular, no gene assigned.
- Toluene [extracellular space] <-> Toluene [periplasm]. Toluene  outer membrane porin transport, encoded by WP_081441560.1.
- Vanillin [extracellular space] <-> Vanillin [periplasm]. Vanillin transport via diffusion  extracellular to periplasm, no gene assigned.
- Vanillate [extracellular space] <-> Vanillate [periplasm]. Vanillate transport via diffusion  extracellular to periplasm, no gene assigned.

Genes: WP_081441560.1, WP_012913653.1